Bile acid metabolism in Escherichia coli P0301867 13
Subsystem of AGORA2 Escherichia coli P0301867 13, a genome-scale metabolic model of Escherichia coli P0301867 13, version 2.01. It holds 3 reactions.

1. 7-alpha-hydroxysteroid dehydrogenase
   Cholate + NAD+ <=> 3alpha,12alpha-Dihydroxy-7-oxo-5beta-cholanate + H+ + NADH  (cytosol)

2. 7-alpha hydroxysteroid dehydrogenase, NAD+ dependent, cholate specific, periplasmatic
   Cholate [periplasm] + NAD+ [cytosol] <=> 3alpha,12alpha-Dihydroxy-7-oxo-5beta-cholanate [periplasm] + H+ [cytosol] + NADH [cytosol]

3. 7-alpha hydroxysteroid dehydrogenase, NAD+ dependent, chenodeoxycholate specific, periplasmatic
   chenodeoxycholate [periplasm] + NAD+ [cytosol] <=> 7-Dehydrochenodeoxycholate [periplasm] + H+ [cytosol] + NADH [cytosol]